One subsystem of 1357994.3 (emmamglass/PATHGENN), a genome-scale metabolic model of Campylobacter jejuni subsp. jejuni 00-2425: 6 reactions and 8 genes.
The model file names no subsystems; reactions are grouped by the subsystem or pathway that their identifiers have in BiGG, VMH, KEGG or MetaCyc, so a group may be only a fragment of its pathway.
Identifiers like hmo:HM1_1592 are KEGG genes, often of other species, which seem to stand in for this genome's matching genes.

1. Udp-N-Acetylmuramoyl-L-Alanyl-D-Glutamyl-L-Lysine:Alanyl-D-Alanine Ligase (Adp-Forming), EC 6.3.2.10
   UDP-N-acetylmuramoyl-L-alanyl-D-glutamyl-L-lysine + ATP + Ala-Ala <-> UDP-N-acetylmuramoyl-L-alanyl-D-glutamyl-L-lysyl-D-alanyl-D-alanine + ADP + Phosphate + H+  (cytosol)
   Genes: hmo:HM1_1592 or kim:G3T16_04170 or cje:Cj0795c

2. Undecaprenyl-diphosphate phosphohydrolase, EC 3.6.1.27
   Bactoprenyl diphosphate + H2O -> Undecaprenylphosphate + Phosphate + 2 H+  (cytosol)
   Genes: psed:DM292_00360 or cje:Cj0205

3. Udpmurac(Oyl-L-Ala-D-Gamma-Glu-L-Lys-D-Ala-D-Ala):Undecaprenyl-Phosphate Phospho-N-Acetylmuramoyl-Pentapeptide-Transferase, EC 2.7.8.13
   UDPMurAc(oyl-L-Ala-D-gamma-Glu-L-Lys-D-Ala-D-Ala) + Undecaprenylphosphate <-> MurAc(oyl-L-Ala-D-gamma-Glu-L-Lys-D-Ala-D-Ala)-diphospho- undecaprenol + UMP  (cytosol)
   Genes: cje:Cj0433c

4. Udp-N-Acetylmuramoyl-L-Alanyl-Gamma-D-Glutamyl-Meso-2,6-Diaminopimeloyl-D-Alanyl-D-Alanine:Undecaprenyl-Phosphate Phospho-N-Acetylmuramoyl-Pentapeptide-Transferase, EC 2.7.8.13
   Undecaprenylphosphate + UDP-N-acetylmuramoyl-L-alanyl-D-glutamyl-6-carboxy-L-lysyl-D-alanyl- D-alanine <-> UMP + Undecaprenyl-diphospho-N-acetylmuramoyl-L-alanyl-D-glutamyl-meso-2-6-diaminopimeloyl-D-alanyl-D-alanine  (cytosol)
   Genes: cje:Cj0433c

5. Udp-N-Acetyl-D-Glucosamine:Undecaprenyl-Diphospho-N-Acetylmuramoyl-L-Alanyl-Gamma-D-Glutamyl-Meso-2,6-Diaminopimeloyl-D-Alanyl-D-Alanine 4-Beta-N-Acetylglucosaminlytransferase, EC 2.4.1.227
   Undecaprenyl-diphospho-N-acetylmuramoyl-L-alanyl-D-glutamyl-meso-2-6-diaminopimeloyl-D-alanyl-D-alanine + UDP-N-acetylglucosamine <-> Undecaprenyl-diphospho-N-acetylmuramoyl--N-acetylglucosamine-L-ala-D-glu-meso-2-6-diaminopimeloyl-D-ala-D-ala + UDP  (cytosol)
   Genes: cju:C8J_0976 or lxy:O159_16300

6. Udp-N-Acetyl-D-Glucosamine:N-Acetyl-Alpha-D-Muramyl(Oyl-L-Ala-Gamma-D-Glu-L-Lys-D-Ala-D-Ala)-Diphosphoundecaprenol 4-Beta-N-Acetylglucosaminlytransferase, EC 2.4.1.227
   MurAc(oyl-L-Ala-D-gamma-Glu-L-Lys-D-Ala-D-Ala)-diphospho- undecaprenol + UDP-N-acetylglucosamine <-> Undecaprenyl-diphospho-N-acetylmuramoyl-(N-acetylglucosamine)-L-alanyl-gamma-D-glutamyl-L-lysyl-D-alanyl-D-alanine + UDP  (cytosol)
   Genes: cju:C8J_0976 or lxy:O159_16300

Subsystem: Peptidoglycan biosynthesis